Cardiolipin Biosynthesis CL(a-13:0/i-14:0/i-13:0/a-17:0) (SMP0046027, PW046933)

Organism: Homo sapiens
Category: Disease

Summary:
Cardiolipin (CL) is an important component of the inner mitochondrial membrane where it constitutes about 20% of the total lipid composition. It is essential for the optimal function of numerous enzymes that are involved in mitochondrial energy metabolism. (Wikipedia) Cardiolipin biosynthesis occurs mainly in the mitochondria, but there also exists an alternative synthesis route for CDP-diacylglycerol that takes place in the endoplasmic reticulum. This second route may supplement this pathway. All membrane-localized enzymes are coloured dark green in the image. First, dihydroxyacetone phosphate (or glycerone phosphate) from glycolysis is used by the cytosolic enzyme glycerol-3-phosphate dehydrogenase [NAD(+)] to synthesize sn-glycerol 3-phosphate. Second, the mitochondrial outer membrane enzyme glycerol-3-phosphate acyltransferase esterifies an acyl-group to the sn-1 position of sn-glycerol 3-phosphate to form 1-acyl-sn-glycerol 3-phosphate (lysophosphatidic acid or LPA). Third, the enzyme 1-acyl-sn-glycerol-3-phosphate acyltransferase converts LPA into phosphatidic acid (PA or 1,2-diacyl-sn-glycerol 3-phosphate) by esterifying an acyl-group to the sn-2 position of the glycerol backbone. PA is then transferred to the inner mitochondrial membrane to continue cardiolipin synthesis. Fourth, magnesium-dependent phosphatidate cytidylyltransferase catalyzes the conversion of PA into CDP-diacylglycerol. Fifth, CDP-diacylglycerol--glycerol-3-phosphate 3-phosphatidyltransferase synthesizes phosphatidylglycerophosphate (PGP). Sixth, phosphatidylglycerophosphatase and protein-tyrosine phosphatase dephosphorylates PGP to form phosphatidylglycerol (PG). Last, cardiolipin synthase catalyzes the synthesis of cardiolipin by transferring a phosphatidyl group from a second CDP-diacylglycerol to PG. It requires a divalent metal cation cofactor. Newly synthesized cardiolipins undergo remodeling, a process carried out by the enzyme tafazzin. A mutated tafazzin gene disrupts this post-synthetic remodeling and causes Barth syndrome (BTHS), an X-linked human disease (PMID: 16973164). BTHS patients seem to lack acyl specificity and consequently, many potential cardiolipin species can exist (PMID: 16226238).

Reactions and transport:
1. NADH + Dihydroxyacetone phosphate + Hydrogen Ion => NAD + Glycerol 3-phosphate; catalysed by Glycerol-3-phosphate dehydrogenase [NAD(+)], cytoplasmic (GPD1)
2. Anteisotridecanoyl-CoA + Glycerol 3-phosphate => Coenzyme A + LPA(a-13:0/0:0); catalysed by Glycerol-3-phosphate acyltransferase 1, mitochondrial (GPAM)
3. LPA(a-13:0/0:0) + Isotetradecanoyl-CoA => Coenzyme A + PA(a-13:0/i-14:0); catalysed by 1-acyl-sn-glycerol-3-phosphate acyltransferase epsilon (AGPAT5)
4. Cytidine triphosphate + PA(a-13:0/i-14:0) => CDP-DG(a-13:0/i-14:0) + Pyrophosphate; catalysed by Phosphatidate cytidylyltransferase 2 (CDS2); EC 2.7.7.41
5. CDP-DG(a-13:0/i-14:0) + Glycerol 3-phosphate => Cytidine monophosphate + PGP(a-13:0/i-14:0); catalysed by CDP-diacylglycerol--glycerol-3-phosphate 3-phosphatidyltransferase, mitochondrial (PGS1); EC 2.7.8.5
6. Water + PGP(a-13:0/i-14:0) => PG(a-13:0/i-14:0) + Phosphate; catalysed by Phosphatidylglycerophosphatase and protein-tyrosine phosphatase 1 (PTPMT1)
7. CDP-DG(i-13:0/a-17:0) + PG(a-13:0/i-14:0) => Cytidine monophosphate + CL(a-13:0/i-14:0/i-13:0/a-17:0); catalysed by Cardiolipin synthase (CRLS1)

Linked pathways:
Glycolysis via Dihydroxyacetone phosphate

Proteins:
Phosphatidate cytidylyltransferase 2 (CDS2, O95674); Cardiolipin synthase (CRLS1, Q9UJA2); CDP-diacylglycerol--glycerol-3-phosphate 3-phosphatidyltransferase, mitochondrial (PGS1, Q32NB8); Glycerol-3-phosphate acyltransferase 1, mitochondrial (GPAM, Q9HCL2); Glycerol-3-phosphate dehydrogenase [NAD(+)], cytoplasmic (GPD1, P21695); Phosphatidylglycerophosphatase and protein-tyrosine phosphatase 1 (PTPMT1, Q8WUK0); 1-acyl-sn-glycerol-3-phosphate acyltransferase epsilon (AGPAT5, Q9NUQ2)

Metabolites:
Anteisotridecanoyl-CoA; CDP-DG(a-13:0/i-14:0); CDP-DG(i-13:0/a-17:0); CL(a-13:0/i-14:0/i-13:0/a-17:0); Coenzyme A; Cytidine monophosphate; Cytidine triphosphate; Dihydroxyacetone phosphate; Glycerol 3-phosphate; Hydrogen Ion; Isotetradecanoyl-CoA; LPA(a-13:0/0:0); NAD; NADH; PA(a-13:0/i-14:0); PG(a-13:0/i-14:0); PGP(a-13:0/i-14:0); Phosphate; Pyrophosphate; Water

References:
PMID 16678169, PMID 21173190, PMID 22409430, PMID 18238778, PMID 16460752, PMID 24549054, PMID 7772607, PMID 14702039, PMID 17974005